blankName (saracardoso/Metabolic_Models): Fatty acid activation (cytosolic)
Organism: Homo sapiens
67 reactions and 17 genes.

1. MAR00156, EC 6.2.1.2
   AMP + butyryl-CoA + PPi ⇌ ATP + butyrate + CoA  (cytosol)
   Genes: ACSM3 or ACSM2B or ACSM1 or ACSM5 or ACSM2A or ACSM4
   KEGG R01176; MetaNetX MNXR106508

2. MAR00165, EC 6.2.1.2
   AMP + pentanoyl-CoA + PPi ⇌ ATP + CoA + valeric acid  (cytosol)
   Genes: ACSM3 or ACSM2B or ACSM1 or ACSM5 or ACSM2A or ACSM4

3. MAR00168, EC 6.2.1.2
   AMP + hexanoyl-CoA + PPi ⇌ ATP + CoA + hexanoic acid  (cytosol)
   Genes: ACSM3 or ACSM2B or ACSM1 or ACSM5 or ACSM2A or ACSM4

4. MAR00171, EC 6.2.1.2
   AMP + heptanoyl-CoA + PPi → ATP + CoA + heptylic acid  (cytosol)
   Genes: ACSM3 or ACSM2B or ACSM1 or ACSM5 or ACSM2A or ACSM4 Closed in the default model.

5. MAR00174, EC 6.2.1.2
   AMP + octanoyl-CoA + PPi ⇌ ATP + CoA + octanoic acid  (cytosol)
   Genes: ACSM3 or ACSM2B or ACSM1 or ACSM5 or ACSM2A or ACSM4

6. MAR00177, EC 6.2.1.2
   AMP + nonanoyl-CoA + PPi → ATP + CoA + nonanoic acid  (cytosol)
   Genes: ACSM3 or ACSM2B or ACSM1 or ACSM5 or ACSM2A or ACSM4 Closed in the default model.

7. MAR00180, EC 6.2.1.2
   AMP + decanoyl-CoA + PPi ⇌ ATP + CoA + decanoic acid  (cytosol)
   Genes: ACSM3 or ACSM2B or ACSM1 or ACSM5 or ACSM2A or ACSM4

8. MAR00184, EC 6.2.1.2
   AMP + PPi + undecanoyl-CoA → ATP + CoA + undecylic acid  (cytosol)
   Genes: ACSM3 or ACSM2B or ACSM1 or ACSM5 or ACSM2A or ACSM4 Closed in the default model.

9. MAR00188, EC 6.2.1.3
   AMP + lauroyl-CoA + PPi → ATP + CoA + lauric acid  (cytosol)
   Genes: ACSL4 or ACSBG1 or ACSL3 or ACSBG2 or SLC27A2 or ACSL1 or ACSL6 or ACSL5 or MEIKIN Closed in the default model.

10. MAR00192, EC 6.2.1.3
   AMP + PPi + tridecanoyl-CoA ⇌ ATP + CoA + tridecylic acid  (cytosol)
   Genes: ACSL4 or ACSBG1 or ACSL3 or ACSBG2 or SLC27A2 or ACSL1 or ACSL6 or ACSL5 or MEIKIN

11. MAR00196, EC 6.2.1.3
   AMP + myristoyl-CoA + PPi ⇌ ATP + CoA + myristic acid  (cytosol)
   Genes: ACSL4 or ACSBG1 or ACSL3 or ACSBG2 or SLC27A2 or ACSL1 or ACSL6 or ACSL5 or MEIKIN
   MetaNetX MNXR99145

12. MAR00200, EC 6.2.1.3
   (9E)-tetradecenoic acid + ATP + CoA ⇌ (9E)-tetradecenoyl-CoA + AMP + PPi  (cytosol)
   Genes: ACSL4 or ACSBG1 or ACSL3 or ACSBG2 or SLC27A2 or ACSL1 or ACSL6 or ACSL5 or MEIKIN

13. MAR00204, EC 6.2.1.3
   (7Z)-tetradecenoic acid + ATP + CoA ⇌ (7Z)-tetradecenoyl-CoA + AMP + PPi  (cytosol)
   Genes: ACSL4 or ACSBG1 or ACSL3 or ACSBG2 or SLC27A2 or ACSL1 or ACSL6 or ACSL5 or MEIKIN

14. MAR00209, EC 6.2.1.3
   5-tetradecenoyl-CoA + AMP + PPi ⇌ ATP + CoA + physeteric acid  (cytosol)
   Genes: ACSL4 or ACSBG1 or ACSL3 or ACSBG2 or SLC27A2 or ACSL1 or ACSL6 or ACSL5 or MEIKIN

15. MAR00213, EC 6.2.1.3
   AMP + pentadecanoyl-CoA + PPi ⇌ ATP + CoA + pentadecylic acid  (cytosol)
   Genes: ACSL4 or ACSBG1 or ACSL3 or ACSBG2 or SLC27A2 or ACSL1 or ACSL6 or ACSL5 or MEIKIN
   MetaNetX MNXR99150

16. MAR00217, EC 6.2.1.3
   AMP + palmitoyl-CoA + PPi → ATP + CoA + palmitate  (cytosol)
   Genes: ACSL4 or ACSBG1 or ACSL3 or ACSBG2 or SLC27A2 or ACSL1 or ACSL6 or ACSL5 or MEIKIN
   Evidence: PMID 8584017, 10548543, 17379924, 17681178, 10548543
   KEGG R01280; MetaNetX MNXR99153 Closed in the default model.

17. MAR00226, EC 6.2.1.3
   AMP + palmitoleoyl-CoA + PPi → ATP + CoA + palmitolate  (cytosol)
   Genes: ACSL4 or ACSBG1 or ACSL3 or ACSBG2 or SLC27A2 or ACSL1 or ACSL6 or ACSL5 or MEIKIN
   Evidence: PMID 8584017, 9784915, 10479480 Closed in the default model.

18. MAR00233, EC 6.2.1.3
   7-hexadecenoyl-CoA + AMP + PPi → 7-palmitoleic acid + ATP + CoA  (cytosol)
   Genes: ACSL4 or ACSBG1 or ACSL3 or ACSBG2 or SLC27A2 or ACSL1 or ACSL6 or ACSL5 or MEIKIN Closed in the default model.

19. MAR00237, EC 6.2.1.3
   AMP + heptadecanoyl-CoA + PPi ⇌ ATP + CoA + margaric acid  (cytosol)
   Genes: ACSL4 or ACSBG1 or ACSL3 or ACSBG2 or SLC27A2 or ACSL1 or ACSL6 or ACSL5 or MEIKIN

20. MAR00241, EC 6.2.1.3
   (10Z)-heptadecenoic acid + ATP + CoA ⇌ (10Z)-heptadecenoyl-CoA + AMP + PPi  (cytosol)
   Genes: ACSL4 or ACSBG1 or ACSL3 or ACSBG2 or SLC27A2 or ACSL1 or ACSL6 or ACSL5 or MEIKIN

21. MAR00245, EC 6.2.1.3
   9-heptadecenoyl-CoA + AMP + PPi ⇌ 9-heptadecylenic acid + ATP + CoA  (cytosol)
   Genes: ACSL4 or ACSBG1 or ACSL3 or ACSBG2 or SLC27A2 or ACSL1 or ACSL6 or ACSL5 or MEIKIN

22. MAR00249, EC 6.2.1.3
   AMP + PPi + stearoyl-CoA → ATP + CoA + stearate  (cytosol)
   Genes: ACSL4 or ACSBG1 or ACOT2 or ACSL3 or ACSBG2 or SLC27A2 or ACSL1 or ACSL6 or ACOT4 or ACSL5 or MEIKIN
   Evidence: PMID 8584017 Closed in the default model.

23. MAR00255, EC 6.2.1.3
   (13Z)-octadecenoic acid + ATP + CoA → (13Z)-octadecenoyl-CoA + AMP + PPi  (cytosol)
   Genes: ACSL4 or ACSBG1 or ACSL3 or ACSBG2 or SLC27A2 or ACSL1 or ACSL6 or ACSL5 or MEIKIN Closed in the default model.

24. MAR00271, EC 6.2.1.3
   (13Z)-octadecenoyl-CoA + AMP + PPi → (7Z)-octadecenoic acid + ATP + CoA  (cytosol)
   Genes: ACSL4 or ACSBG1 or ACSL3 or ACSBG2 or SLC27A2 or ACSL1 or ACSL6 or ACSL5 or MEIKIN Closed in the default model.

25. MAR00259, EC 6.2.1.3
   AMP + cis-vaccenoyl-CoA + PPi ⇌ ATP + cis-vaccenic acid + CoA  (cytosol)
   Genes: ACSL4 or ACSBG1 or ACSL3 or ACSBG2 or SLC27A2 or ACSL1 or ACSL6 or ACSL5 or MEIKIN

26. MAR00263, EC 6.2.1.3
   ATP + CoA + oleate → AMP + oleoyl-CoA + PPi  (cytosol)
   Genes: ACSL4 or ACSBG1 or ACSL3 or ACSBG2 or SLC27A2 or ACSL1 or ACSL6 or ACSL5 or MEIKIN
   Evidence: PMID 8584017
   MetaNetX MNXR99168 Closed in the default model.

27. MAR00267, EC 6.2.1.3
   (9E)-octadecenoyl-CoA + AMP + PPi → ATP + CoA + elaidate  (cytosol)
   Genes: ACSL4 or ACSBG1 or ACSL3 or ACSBG2 or SLC27A2 or ACSL1 or ACSL6 or ACSL5 or MEIKIN Closed in the default model.

28. MAR00275, EC 6.2.1.3
   (6Z,9Z)-octadecadienoic acid + ATP + CoA ⇌ (6Z,9Z)-octadecadienoyl-CoA + AMP + PPi  (cytosol)
   Genes: ACSL4 or ACSBG1 or ACSL3 or ACSBG2 or SLC27A2 or ACSL1 or ACSL6 or ACSL5 or MEIKIN

29. MAR00279, EC 6.2.1.3
   AMP + nonadecanoyl-CoA + PPi ⇌ ATP + CoA + nonadecylic acid  (cytosol)
   Genes: ACSL4 or ACSBG1 or ACSL3 or ACSBG2 or SLC27A2 or ACSL1 or ACSL6 or ACSL5 or MEIKIN

30. MAR00283, EC 6.2.1.3
   AMP + eicosanoyl-CoA + PPi ⇌ ATP + CoA + eicosanoate  (cytosol)
   Genes: ACSL4 or ACSBG1 or ACSL3 or ACSBG2 or SLC27A2 or ACSL1 or ACSL6 or ACSL5 or MEIKIN
   Rhea 46211, 46208; MetaNetX MNXR99181

31. MAR00289, EC 6.2.1.3
   (13Z)-eicosenoic acid + ATP + CoA ⇌ (13Z)-eicosenoyl-CoA + AMP + PPi  (cytosol)
   Genes: ACSL4 or ACSBG1 or ACSL3 or ACSBG2 or SLC27A2 or ACSL1 or ACSL6 or ACSL5 or MEIKIN

32. MAR00293, EC 6.2.1.3
   (11Z)-eicosenoyl-CoA + AMP + PPi ⇌ ATP + cis-gondoic acid + CoA  (cytosol)
   Genes: ACSL4 or ACSBG1 or ACSL3 or ACSBG2 or SLC27A2 or ACSL1 or ACSL6 or ACSL5 or MEIKIN

33. MAR00297, EC 6.2.1.3
   9-eicosenoic acid + ATP + CoA ⇌ 9-eicosenoyl-CoA + AMP + PPi  (cytosol)
   Genes: ACSL4 or ACSBG1 or ACSL3 or ACSBG2 or SLC27A2 or ACSL1 or ACSL6 or ACSL5 or MEIKIN

34. MAR00301, EC 6.2.1.3
   (8Z,11Z)-eicosadienoyl-CoA + AMP + PPi ⇌ 8,11-eicosadienoic acid + ATP + CoA  (cytosol)
   Genes: ACSL4 or ACSBG1 or ACSL3 or ACSBG2 or SLC27A2 or ACSL1 or ACSL6 or ACSL5 or MEIKIN

35. MAR00305, EC 6.2.1.3
   (5Z,8Z,11Z)-eicosatrienoyl-CoA + AMP + PPi ⇌ ATP + CoA + mead acid  (cytosol)
   Genes: ACSL4 or ACSBG1 or ACSL3 or ACSBG2 or SLC27A2 or ACSL1 or ACSL6 or ACSL5 or MEIKIN

36. MAR00309, EC 6.2.1.3
   AMP + heneicosanoyl-CoA + PPi ⇌ ATP + CoA + henicosanoic acid  (cytosol)
   Genes: ACSL4 or ACSBG1 or ACSL3 or ACSBG2 or SLC27A2 or ACSL1 or ACSL6 or ACSL5 or MEIKIN

37. MAR00313, EC 6.2.1.3
   AMP + docosanoyl-CoA + PPi ⇌ ATP + behenic acid + CoA  (cytosol)
   Genes: ACSL4 or ACSBG1 or ACSL3 or ACSBG2 or SLC27A2 or ACSL1 or ACSL6 or ACSL5 or MEIKIN

38. MAR00319, EC 6.2.1.3
   (13Z)-docosenoyl-CoA + AMP + PPi ⇌ ATP + cis-erucic acid + CoA  (cytosol)
   Genes: ACSL4 or ACSBG1 or ACSL3 or ACSBG2 or SLC27A2 or ACSL1 or ACSL6 or ACSL5 or MEIKIN

39. MAR00323, EC 6.2.1.3
   (11Z)-docosenoyl-CoA + AMP + PPi ⇌ ATP + cis-cetoleic acid + CoA  (cytosol)
   Genes: ACSL4 or ACSBG1 or ACSL3 or ACSBG2 or SLC27A2 or ACSL1 or ACSL6 or ACSL5 or MEIKIN

40. MAR00327, EC 6.2.1.3
   AMP + PPi + tricosanoyl-CoA ⇌ ATP + CoA + tricosanoic acid  (cytosol)
   Genes: ACSL4 or ACSBG1 or ACSL3 or ACSBG2 or SLC27A2 or ACSL1 or ACSL6 or ACSL5 or MEIKIN

41. MAR00331, EC 6.2.1.3
   AMP + PPi + tetracosanoyl-CoA → ATP + CoA + lignocerate  (cytosol)
   Genes: ACSL4 or ACSBG1 or ACSL3 or ACSBG2 or SLC27A2 or ACSL1 or ACSL6 or ACSL5 or MEIKIN Closed in the default model.

42. MAR00337, EC 6.2.1.3
   (15Z)-tetracosenoyl-CoA + AMP + PPi ⇌ ATP + CoA + nervonic acid  (cytosol)
   Genes: ACSL4 or ACSBG1 or ACSL3 or ACSBG2 or SLC27A2 or ACSL1 or ACSL6 or ACSL5 or MEIKIN

43. MAR00341, EC 6.2.1.3
   AMP + hexacosanoyl-CoA + PPi ⇌ ATP + cerotic acid + CoA  (cytosol)
   Genes: ACSL4 or ACSBG1 or ACSL3 or ACSBG2 or SLC27A2 or ACSL1 or ACSL6 or ACSL5 or MEIKIN

44. MAR00345, EC 6.2.1.3
   AMP + hexacosenoyl-CoA + PPi ⇌ ATP + CoA + ximenic acid  (cytosol)
   Genes: ACSL4 or ACSBG1 or ACSL3 or ACSBG2 or SLC27A2 or ACSL1 or ACSL6 or ACSL5 or MEIKIN

45. MAR00349, EC 6.2.1.3
   AMP + linolenoyl-CoA + PPi ⇌ ATP + CoA + linolenate  (cytosol)
   Genes: ACSL4 or ACSBG1 or ACSL3 or ACSBG2 or SLC27A2 or ACSL1 or ACSL6 or ACSL5 or MEIKIN

46. MAR00353, EC 6.2.1.3
   (6Z,9Z,12Z,15Z)-octadecatetraenoyl-CoA + AMP + PPi → ATP + CoA + stearidonic acid  (cytosol)
   Genes: ACSL4 or ACSBG1 or ACSL3 or ACSBG2 or SLC27A2 or ACSL1 or ACSL6 or ACSL5 or MEIKIN Closed in the default model.

47. MAR00357, EC 6.2.1.3
   (8Z,11Z,14Z,17Z)-eicosatetraenoyl-CoA + AMP + PPi ⇌ ATP + CoA + omega-3-arachidonic acid  (cytosol)
   Genes: ACSL4 or ACSBG1 or ACSL3 or ACSBG2 or SLC27A2 or ACSL1 or ACSL6 or ACSL5 or MEIKIN

48. MAR00361, EC 6.2.1.3
   (5Z,8Z,11Z,14Z,17Z)-eicosapentaenoyl-CoA + AMP + PPi → ATP + CoA + EPA  (cytosol)
   Genes: ACSL4 or ACSBG1 or ACSL3 or ACSBG2 or SLC27A2 or ACSL1 or ACSL6 or ACSL5 or MEIKIN
   Evidence: PMID 10479480, 9784915, 10479480, 9784915 Closed in the default model.

49. MAR00365, EC 6.2.1.3
   (7Z,10Z,13Z,16Z,19Z)-docosapentaenoyl-CoA + AMP + PPi ⇌ ATP + CoA + DPA  (cytosol)
   Genes: ACSL4 or ACSBG1 or ACSL3 or ACSBG2 or SLC27A2 or ACSL1 or ACSL6 or ACSL5 or MEIKIN

50. MAR00369, EC 6.2.1.3
   (9Z,12Z,15Z,18Z,21Z)-TPA + ATP + CoA ⇌ (9Z,12Z,15Z,18Z,21Z)-tetracosapentaenoyl-CoA + AMP + PPi  (cytosol)
   Genes: ACSL4 or ACSBG1 or ACSL3 or ACSBG2 or SLC27A2 or ACSL1 or ACSL6 or ACSL5 or MEIKIN

51. MAR00373, EC 6.2.1.3
   (6Z,9Z,12Z,15Z,18Z,21Z)-THA + ATP + CoA ⇌ (6Z,9Z,12Z,15Z,18Z,21Z)-tetracosahexaenoyl-CoA + AMP + PPi  (cytosol)
   Genes: ACSL4 or ACSBG1 or ACSL3 or ACSBG2 or SLC27A2 or ACSL1 or ACSL6 or ACSL5 or MEIKIN
   Evidence: PMID 9784915, 9784915

52. MAR00377, EC 6.2.1.3
   (4Z,7Z,10Z,13Z,16Z,19Z)-docosahexaenoyl-CoA + AMP + PPi ⇌ ATP + CoA + DHA  (cytosol)
   Genes: ACSL4 or ACSBG1 or ACSL3 or ACSBG2 or SLC27A2 or ACSL1 or ACSL6 or ACSL5 or MEIKIN

53. MAR00381, EC 6.2.1.3
   (11Z,14Z,17Z)-eicosatrienoic acid + ATP + CoA ⇌ (11Z,14Z,17Z)-eicosatrienoyl-CoA + AMP + PPi  (cytosol)
   Genes: ACSL4 or ACSBG1 or ACSL3 or ACSBG2 or SLC27A2 or ACSL1 or ACSL6 or ACSL5 or MEIKIN

54. MAR00385, EC 6.2.1.3
   13,16,19-docosatrienoic acid + ATP + CoA ⇌ 13,16,19-docosatrienoyl-CoA + AMP + PPi  (cytosol)
   Genes: ACSL4 or ACSBG1 or ACSL3 or ACSBG2 or SLC27A2 or ACSL1 or ACSL6 or ACSL5 or MEIKIN

55. MAR00389, EC 6.2.1.3
   10,13,16,19-docosatetraenoic acid + ATP + CoA ⇌ 10,13,16,19-docosatetraenoyl-CoA + AMP + PPi  (cytosol)
   Genes: ACSL4 or ACSBG1 or ACSL3 or ACSBG2 or SLC27A2 or ACSL1 or ACSL6 or ACSL5 or MEIKIN

56. MAR00393, EC 6.2.1.3
   12,15,18,21-tetracosatetraenoic acid + ATP + CoA ⇌ 12,15,18,21-tetracosatetraenoyl-CoA + AMP + PPi  (cytosol)
   Genes: ACSL4 or ACSBG1 or ACSL3 or ACSBG2 or SLC27A2 or ACSL1 or ACSL6 or ACSL5 or MEIKIN

57. MAR00397, EC 6.2.1.3
   AMP + linoleoyl-CoA + PPi → ATP + CoA + linoleate  (cytosol)
   Genes: ACSL4 or ACSBG1 or ACSL3 or ACSBG2 or SLC27A2 or ACSL1 or ACSL6 or ACSL5 or MEIKIN
   Evidence: PMID 8584017
   MetaNetX MNXR99175 Closed in the default model.

58. MAR00401, EC 6.2.1.3
   AMP + gamma-linolenoyl-CoA + PPi ⇌ ATP + CoA + gamma-linolenate  (cytosol)
   Genes: ACSL4 or ACSBG1 or ACSL3 or ACSBG2 or SLC27A2 or ACSL1 or ACSL6 or ACSL5 or MEIKIN
   Evidence: PMID 8584017

59. MAR00405, EC 6.2.1.3
   AMP + dihomo-gamma-linolenoyl-CoA + PPi ⇌ ATP + CoA + dihomo-gamma-linolenate  (cytosol)
   Genes: ACSL4 or ACSBG1 or ACSL3 or ACSBG2 or SLC27A2 or ACSL1 or ACSL6 or ACSL5 or MEIKIN

60. MAR00409, EC 6.2.1.3
   AMP + arachidonyl-CoA + PPi → arachidonate + ATP + CoA  (cytosol)
   Genes: ACSL4 or ACSBG1 or ACSL3 or ACSBG2 or SLC27A2 or ACSL1 or ACSL6 or ACSL5 or MEIKIN
   Evidence: PMID 8584017, 12525535, 11889465
   KEGG R01598; MetaNetX MNXR99183 Closed in the default model.

61. MAR00413, EC 6.2.1.3
   (7Z,10Z,13Z,16Z)-docosatetraenoyl-CoA + AMP + PPi ⇌ adrenic acid + ATP + CoA  (cytosol)
   Genes: ACSL4 or ACSBG1 or ACSL3 or ACSBG2 or SLC27A2 or ACSL1 or ACSL6 or ACSL5 or MEIKIN

62. MAR00417, EC 6.2.1.3
   (9Z,12Z,15Z,18Z)-TTA + ATP + CoA ⇌ (9Z,12Z,15Z,18Z)-tetracosatetraenoyl-CoA + AMP + PPi  (cytosol)
   Genes: ACSL4 or ACSBG1 or ACSL3 or ACSBG2 or SLC27A2 or ACSL1 or ACSL6 or ACSL5 or MEIKIN

63. MAR00421, EC 6.2.1.3
   (6Z,9Z,12Z,15Z,18Z)-TPA + ATP + CoA ⇌ (6Z,9Z,12Z,15Z,18Z)-tetracosapentaenoyl-CoA + AMP + PPi  (cytosol)
   Genes: ACSL4 or ACSBG1 or ACSL3 or ACSBG2 or SLC27A2 or ACSL1 or ACSL6 or ACSL5 or MEIKIN
   Evidence: PMID 10479480, 9784915, 10479480, 9784915

64. MAR00425, EC 6.2.1.3
   (4Z,7Z,10Z,13Z,16Z)-DPA + ATP + CoA ⇌ (4Z,7Z,10Z,13Z,16Z)-docosapentaenoyl-CoA + AMP + PPi  (cytosol)
   Genes: ACSL4 or ACSBG1 or ACSL3 or ACSBG2 or SLC27A2 or ACSL1 or ACSL6 or ACSL5 or MEIKIN

65. MAR00429, EC 6.2.1.3
   (11Z,14Z)-eicosadienoic acid + ATP + CoA ⇌ (11Z,14Z)-eicosadienoyl-CoA + AMP + PPi  (cytosol)
   Genes: ACSL4 or ACSBG1 or ACSL3 or ACSBG2 or SLC27A2 or ACSL1 or ACSL6 or ACSL5 or MEIKIN

66. MAR00433, EC 6.2.1.3
   (13Z,16Z)-docosadienoic acid + ATP + CoA ⇌ (13Z,16Z)-docosadienoyl-CoA + AMP + PPi  (cytosol)
   Genes: ACSL4 or ACSBG1 or ACSL3 or ACSBG2 or SLC27A2 or ACSL1 or ACSL6 or ACSL5 or MEIKIN

67. MAR00437, EC 6.2.1.3
   10,13,16-docosatrienoyl-CoA + AMP + PPi ⇌ 10,13,16-docosatriynoic acid + ATP + CoA  (cytosol)
   Genes: ACSL4 or ACSBG1 or ACSL3 or ACSBG2 or SLC27A2 or ACSL1 or ACSL6 or ACSL5 or MEIKIN

Genes: ACSM3, ACSM2B, ACSM1, ACSM5, ACSM2A, ACSM4, ACSL4, ACSBG1, ACSL3, ACSBG2, SLC27A2, ACSL1, ACSL6, ACSL5, MEIKIN, ACOT2, ACOT4